One carbon pool by folate - Corynebacterium pseudotuberculosis 48252
KEGG pathway cpse00670
Organism: Corynebacterium pseudotuberculosis 48252 (Prokaryotes > Bacteria > Actinomycetota > Corynebacterium)
Genes are placed on KEGG's reference pathway by orthology. The organism may not use every step.
Class: Metabolism > Metabolism of cofactors and vitamins

C1-unit interconversion, prokaryotes (module M00140, complete in this genome):
1) Tetrahydrofolate <=> 5,10-Methylenetetrahydrofolate. 5,10-Methylenetetrahydrofolate + Glycine + H2O <=> Tetrahydrofolate + L-Serine (R00945, EC 2.1.2.1). Catalysed by glycine hydroxymethyltransferase: CPTA_01282.
2) 5,10-Methylenetetrahydrofolate <=> 5,10-Methenyltetrahydrofolate. 5,10-Methylenetetrahydrofolate + NADP+ <=> 5,10-Methenyltetrahydrofolate + NADPH (R01220, EC 1.5.1.5). Catalysed by methylenetetrahydrofolate dehydrogenase (NADP+) / methenyltetrahydrofolate cyclohydrolase: CPTA_00990.
3) 5,10-Methenyltetrahydrofolate <=> 10-Formyltetrahydrofolate. 5,10-Methenyltetrahydrofolate + H2O <=> 10-Formyltetrahydrofolate + H+ (R01655, EC 3.5.4.9). Catalysed by methylenetetrahydrofolate dehydrogenase (NADP+) / methenyltetrahydrofolate cyclohydrolase: CPTA_00990.
4) 10-Formyltetrahydrofolate <=> Tetrahydrofolate. Tetrahydrofolate + Formate + ATP <=> ADP + Orthophosphate + 10-Formyltetrahydrofolate (R00943, EC 6.3.4.3). Catalysed by formate--tetrahydrofolate ligase: CPTA_01613.

Betaine biosynthesis, choline => betaine (module M00555, complete in this genome):
1) Choline => Betaine aldehyde. Choline + Acceptor <=> Betaine aldehyde + Reduced acceptor (R01025, EC 1.1.99.1). Catalysed by choline dehydrogenase: CPTA_00165.
2) Betaine aldehyde => Betaine. Betaine aldehyde + NAD+ + H2O <=> Betaine + NADH + 2 H+ (R02565, EC 1.2.1.8). Catalysed by betaine-aldehyde dehydrogenase: CPTA_00163. Alternatively: Betaine aldehyde + NADP+ + H2O <=> Betaine + NADPH + 2 H+ (R02566, EC 1.2.1.8). Catalysed by betaine-aldehyde dehydrogenase: CPTA_00163.

Methionine degradation (module M00035, partly present):
1) L-Methionine => S-Adenosyl-L-methionine. Orthophosphate + Diphosphate + S-Adenosyl-L-methionine <=> ATP + L-Methionine + H2O (R00177, EC 2.5.1.6). Catalysed by S-adenosylmethionine synthetase: CPTA_01695.
2) S-Adenosyl-L-methionine => S-Adenosyl-L-homocysteine. Reaction R04858. No gene is listed for this step.
3) S-Adenosyl-L-homocysteine => L-Homocysteine. S-Adenosyl-L-homocysteine + H2O <=> Adenosine + L-Homocysteine (R00192, EC 3.13.2.1). Catalysed by adenosylhomocysteinase: CPTA_01063.
4) L-Serine + L-Homocysteine => L-Cystathionine. L-Serine + L-Homocysteine <=> L-Cystathionine + H2O (R01290, EC 4.2.1.22). Catalysed by cystathionine beta-synthase: CPTA_01170.

Further reactions:
5-Methyltetrahydrofolate <=> Tetrahydrofolate. 5-Methyltetrahydrofolate + L-Homocysteine <=> Tetrahydrofolate + L-Methionine (R00946, EC 2.1.1.13). Catalysed by 5-methyltetrahydrofolate--homocysteine methyltransferase: CPTA_01620.
Tetrahydrofolate <=> 5,10-Methylenetetrahydrofolate. [Protein]-S8-aminomethyldihydrolipoyllysine + Tetrahydrofolate <=> Dihydrolipoylprotein + 5,10-Methylenetetrahydrofolate + Ammonia (R04125, EC 2.1.2.10). Catalysed by glycine cleavage system T protein (aminomethyltransferase): CPTA_02024.
5,10-Methylenetetrahydrofolate <=> Dihydrofolate. dUMP + 5,10-Methylenetetrahydrofolate <=> Dihydrofolate + dTMP (R02101, EC 2.1.1.45). Catalysed by thymidylate synthase: CPTA_01183.
Dihydrofolate <=> Tetrahydrofolate. Tetrahydrofolate + NAD+ <=> Dihydrofolate + NADH + H+ (R00936, EC 1.5.1.3). Catalysed by dihydrofolate reductase: CPTA_01182.
Dihydrofolate <=> Tetrahydrofolate. Tetrahydrofolate + NADP+ <=> Dihydrofolate + NADPH + H+ (R00939, EC 1.5.1.3). Catalysed by dihydrofolate reductase: CPTA_01182.
5,10-Methylenetetrahydrofolate <=> Tetrahydrofolate. 5,10-Methylenetetrahydrofolate + dUMP + NADPH + H+ <=> Tetrahydrofolate + dTMP + NADP+ (R06613, EC 2.1.1.148). Catalysed by thymidylate synthase (FAD): CPTA_01844.
5,10-Methylenetetrahydrofolate => 5-Methyltetrahydrofolate. 5-Methyltetrahydrofolate + NAD+ <=> 5,10-Methylenetetrahydrofolate + NADH + H+ (R07168, EC 1.5.1.54). Catalysed by methylenetetrahydrofolate reductase (NADH): CPTA_01993.
5,10-Methenyltetrahydrofolate => Folinic acid. Folinic acid <=> 5,10-Methenyltetrahydrofolate + H2O (R02300, EC 2.1.2.10). Catalysed by glycine cleavage system T protein (aminomethyltransferase): CPTA_02024.
Folinic acid => 5,10-Methenyltetrahydrofolate. ATP + Folinic acid + H+ <=> ADP + Orthophosphate + 5,10-Methenyltetrahydrofolate (R02301, EC 6.3.3.2). Catalysed by 5-formyltetrahydrofolate cyclo-ligase: CPTA_01217.
5,10-Methenyltetrahydrofolate => Tetrahydrofolate. 5'-Phosphoribosylglycinamide + 5,10-Methenyltetrahydrofolate + H2O <=> 5'-Phosphoribosyl-N-formylglycinamide + Tetrahydrofolate (R04326, EC 2.1.2.2). Catalysed by phosphoribosylglycinamide formyltransferase 1: CPTA_01196.
10-Formyltetrahydrofolate <=> Tetrahydrofolate. 10-Formyltetrahydrofolate + 5'-Phosphoribosylglycinamide <=> Tetrahydrofolate + 5'-Phosphoribosyl-N-formylglycinamide (R04325, EC 2.1.2.2). Catalysed by phosphoribosylglycinamide formyltransferase 1: CPTA_01196.
10-Formyltetrahydrofolate <=> Tetrahydrofolate. 10-Formyltetrahydrofolate + 1-(5'-Phosphoribosyl)-5-amino-4-imidazolecarboxamide <=> Tetrahydrofolate + 1-(5'-Phosphoribosyl)-5-formamido-4-imidazolecarboxamide (R04560, EC 2.1.2.3). Catalysed by phosphoribosylaminoimidazolecarboxamide formyltransferase / IMP cyclohydrolase: CPTA_01197.
Folate => Tetrahydrofolate. Tetrahydrofolate + 2 NAD+ <=> Folate + 2 NADH + 2 H+ (R00937, EC 1.5.1.3). Catalysed by dihydrofolate reductase: CPTA_01182.
Folate => Tetrahydrofolate. Tetrahydrofolate + 2 NADP+ <=> Folate + 2 NADPH + 2 H+ (R00940, EC 1.5.1.3). Catalysed by dihydrofolate reductase: CPTA_01182.
Folate <=> Dihydrofolate. Dihydrofolate + NAD+ <=> Folate + NADH + H+ (R02235, EC 1.5.1.3). Catalysed by dihydrofolate reductase: CPTA_01182.
Folate <=> Dihydrofolate. Dihydrofolate + NADP+ <=> Folate + NADPH + H+ (R02236, EC 1.5.1.3). Catalysed by dihydrofolate reductase: CPTA_01182.

Other genes on the map:
CPTA_02023: Glycine dehydrogenase [decarboxylating] (glycine cleavage system P protein) [K00281; EC 1.4.4.2]
CPTA_00771: Dihydrolipoamide dehydrogenase [K00382; EC 1.8.1.4]
CPTA_02025: Glycine cleavage system H protein [K02437]

Modules complete in this genome:
C1-unit interconversion, prokaryotes (M00140)
Betaine biosynthesis, choline => betaine (M00555)
Glycine cleavage system (M00621)
